YL58 (AGStecher/OMM12-Resource): dimethylsulfoniopropanoate biosynthesis I (Wollastonia)
Organism: Blautia producta
4 reactions and 2 genes.

1. S-Adenosyl-L-methionine:L-methionine S-methyltransferase (rxn00451_c0), EC 2.1.1.12
   L-Methionine + S-Adenosyl-L-methionine <=> S-Adenosyl-homocysteine + S-Methyl-L-methionine  (cytosol)
   Genes: QQQ94208_1

2. p-cumic alcohol:NAD+ oxidoreductase (rxn01867_c0), EC 1.2.1.8
   H2O + NAD + Betaine aldehyde => 2 H+ + NADH + BET  (cytosol)
   Genes: QQQ94016_1

3. p-Cumic alcohol:NADP+ oxidoreductase (rxn01868_c0), EC 1.2.1.8
   H2O + NADP + Betaine aldehyde <=> 2 H+ + NADPH + BET  (cytosol)
   Genes: QQQ94016_1

4. S-Adenosyl-L-methionine:L-methionine S-methyltransferase (rxn03265_c0), EC 2.1.1.12
   S-Adenosyl-L-methionine + Selenomethionine => S-Adenosyl-homocysteine + Se-Methylselenomethionine  (cytosol)
   Genes: QQQ94208_1